Cardiolipin Biosynthesis CL(22:6(4Z,7Z,10Z,13Z,16Z,19Z)/18:4(6Z,9Z,12Z,15Z)/22:5(7Z,10Z,13Z,16Z,19Z)/22:5(4Z,7Z,10Z,13Z,16Z)) (SMP0245205)

Organism: Homo sapiens
Category: Metabolite Pathway / Metabolic

Reactions among these elements
1. Dihydroxyacetone phosphate + NADH => Glycerol 3-phosphate + NAD; catalysed by Glycerol-3-phosphate dehydrogenase [NAD(+)], cytoplasmic (GPD1)
2. Docosahexaenoyl-CoA + Glycerol 3-phosphate => Coenzyme A + LysoPA(22:6(4Z,7Z,10Z,13Z,16Z,19Z)/0:0); catalysed by Glycerol-3-phosphate acyltransferase (GPAM)

Proteins
Glycerol-3-phosphate dehydrogenase [NAD(+)], cytoplasmic (GPD1, P21695); 1-Acyl-sn-glycerol-3-phosphate acyltransferase epsilon (AGPAT5, Q9NUQ2); Phosphatidate cytidylyltransferase 2 (CDS2, O95674); CDP-diacylglycerol--glycerol-3-phosphate 3-phosphatidyltransferase, mitochondrial (PGS1, Q32NB8); Phosphatidylglycerophosphatase and protein-tyrosine phosphatase 1 (PTPMT1, Q8WUK0); Cardiolipin synthase (CRLS1, Q9UJA2); Glycerol-3-phosphate acyltransferase

Genes in the diagram
GPAM

Metabolites
CDP-DG(22:5(7Z,10Z,13Z,16Z,19Z)/22:5(4Z,7Z,10Z,13Z,16Z)); Coenzyme A; Cytidine monophosphate; Cytidine triphosphate; Dihydroxyacetone phosphate; Docosahexaenoyl-CoA; Glycerol 3-phosphate; Hydrogen Ion; LysoPA(22:6(4Z,7Z,10Z,13Z,16Z,19Z)/0:0); NAD; NADH; PA(22:6(4Z,7Z,10Z,13Z,16Z,19Z)/18:4(6Z,9Z,12Z,15Z)); PG(16:0/16:0); Phosphate; Pyrophosphate; Stearidonoyl-CoA; Water

Summary
Cardiolipin (CL) is an important component of the inner mitochondrial membrane where it constitutes about 20% of the total lipid composition. It is essential for the optimal function of numerous enzymes that are involved in mitochondrial energy metabolism (Wikipedia). Cardiolipin biosynthesis occurs mainly in the mitochondria, but there also exists an alternative synthesis route for CDP-diacylglycerol that takes place in the endoplasmic reticulum. This second route may supplement this pathway. All membrane-localized enzymes are coloured dark green in the image. First, dihydroxyacetone phosphate (or glycerone phosphate) from glycolysis is used by the cytosolic enzyme glycerol-3-phosphate dehydrogenase [NAD(+)] to synthesize sn-glycerol 3-phosphate. Second, the mitochondrial outer membrane enzyme glycerol-3-phosphate acyltransferase esterifies an acyl-group to the sn-1 position of sn-glycerol 3-phosphate to form 1-acyl-sn-glycerol 3-phosphate (lysophosphatidic acid or LPA). Third, the enzyme 1-acyl-sn-glycerol-3-phosphate acyltransferase converts LPA into phosphatidic acid (PA or 1,2-diacyl-sn-glycerol 3-phosphate) by esterifying an acyl-group to the sn-2 position of the glycerol backbone. PA is then transferred to the inner mitochondrial membrane to continue cardiolipin synthesis. Fourth, magnesium-dependent phosphatidate cytidylyltransferase catalyzes the conversion of PA into CDP-diacylglycerol. Fifth, CDP-diacylglycerol--glycerol-3-phosphate 3-phosphatidyltransferase synthesizes phosphatidylglycerophosphate (PGP). Sixth, phosphatidylglycerophosphatase and protein-tyrosine phosphatase dephosphorylates PGP to form phosphatidylglycerol (PG). Last, cardiolipin synthase catalyzes the synthesis of cardiolipin by transferring a phosphatidyl group from a second CDP-diacylglycerol to PG. It requires a divalent metal cation cofactor.

References
PMID 16678169, PMID 21173190, PMID 22409430, PMID 16460752, PMID 24549054, PMID 7772607, PMID 14702039, PMID 17974005